One subsystem of Rhodobacter sphaeroides 265 (YiannisVasilas/Project), a genome-scale metabolic model of Cereibacter sphaeroides: 5 reactions and 14 genes.
The model file names no subsystems; reactions are grouped by the subsystem or pathway that their identifiers have in BiGG, VMH, KEGG or MetaCyc, so a group may be only a fragment of its pathway.

1. phosphoribulokinase, EC 2.7.1.19
   ATP + D-Ribulose5-phosphate <-> ADP + H + D-Ribulose1,5-bisphosphate  (cytosol)
   Genes: 107_31 or 112_123

2. ribulose bisophosphate carboxylase, EC 4.1.1.39
   H2O + CO2 + D-Ribulose1,5-bisphosphate -> 2 H + 2 3-Phospho-D-glycerate  (cytosol)
   Genes: 107_28 or 112_127 or 107_29

3. not defined, EC 3.1.3.37
   H2O + Sedoheptulose1,7-bisphosphate -> Orthophosphate + Sedoheptulose7-phosphate  (cytosol)
   Genes: 132_24

4. transketolase, EC 2.2.1.1
   D-Fructose6-phosphate + D-Glyceraldehyde3-phosphate <-> D-Xylulose5-phosphate + D-Erythrose4-phosphate  (cytosol)
   Genes: 114_29 or 42_5 or 66_32 or 113_81 or 112_124

5. fructose-bisphosphate aldolase, EC 4.1.2.13
   Sedoheptulose1,7-bisphosphate <-> Glyceronephosphate + D-Erythrose4-phosphate  (cytosol)
   Genes: 112_126 or 107_30 or 111_235

Genes: 107_28, 112_127, 107_29, 107_31, 112_123, 132_24, 114_29, 42_5, 66_32, 113_81, 112_124, 112_126, 107_30, 111_235

Subsystem: Carbon fixation in photosynthetic organisms